EMBL GEMs Marmoricola scoriae DSM 22127: TCA cycle
Organism: Marmoricola scoriae DSM 22127
4 reactions and 5 genes.
The model file names no subsystems; reactions are grouped by the subsystem or pathway that their identifiers have in BiGG, VMH, KEGG or MetaCyc, so a group may be only a fragment of its pathway.

1. 2-oxoglutarate synthase (rev) (OOR3r), EC 1.2.7.3
   2-Oxoglutarate + CoA + H+ + Oxidized ferredoxin -> CO2 + Succinyl-CoA + Reduced ferredoxin  (cytosol)

2. Pyruvate carboxylase (PC), EC 6.4.1.1
   ATP + Bicarbonate + Pyruvate -> ADP + H+ + Oxaloacetate + Phosphate  (cytosol)
   Genes: WP_091727488.1 or WP_091732778.1

3. Pyruvate dehydrogenase (dihydrolipoamide dehydrogenase) reversible (PDHcr), EC 1.8.1.4
   NAD+ + Dihydrolipoamide -> H+ + NADH + Lipoamide  (cytosol)
   Genes: WP_091725798.1 or (WP_091727286.1 and WP_091732770.1)

4. Oxoglutarate dehydrogenase (lipoamide) (AKGDa), EC 1.2.4.2
   2-Oxoglutarate + H+ + Lipoamide <-> CO2 + S Succinyldihydrolipoamide  (cytosol)

Genes: WP_091727488.1, WP_091732778.1, WP_091725798.1, WP_091727286.1, WP_091732770.1